Anaplerotic Reactions in an organism or community that the file does not name
Subsystem of SRR9205572.asm1 (Gibbons-Lab/2021_microbiome_course_data), a genome-scale metabolic model of an organism or community that the file does not name. It holds 5 reactions and 5 genes.
The model file names no subsystems; reactions are grouped by the subsystem or pathway that their identifiers have in BiGG, VMH, KEGG or MetaCyc, so a group may be only a fragment of its pathway.

1. Malic enzyme (NAD) (ME1), EC 1.1.1.38, 1.1.1.39
   L-Malate + Nicotinamide adenine dinucleotide -> CO2 + Nicotinamide adenine dinucleotide - reduced + Pyruvate  (cytosol)
   Genes: k141_121_33

2. Malic enzyme (NADP) (ME2), EC 1.1.1.40
   L-Malate + Nicotinamide adenine dinucleotide phosphate -> CO2 + Nicotinamide adenine dinucleotide phosphate - reduced + Pyruvate  (cytosol)
   Genes: k141_121_33

3. Inorganic diphosphatase (PPA), EC 3.6.1.1
   H2O + Diphosphate -> H+ + 2 Phosphate  (cytosol)
   Genes: k141_4_88 or k141_60_57 or k141_70_155

4. Inorganic triphosphatase (PPA2), EC 3.6.1.25
   H2O + Inorganic triphosphate -> H+ + Phosphate + Diphosphate  (cytosol)
   Genes: k141_70_155

5. Phosphoenolpyruvate carboxykinase (PPCK), EC 4.1.1.49
   ATP + Oxaloacetate -> ADP + CO2 + Phosphoenolpyruvate  (cytosol)
   Genes: k141_58_80